Metabolic pathways - Otolemur garnettii (small-eared galago) (part 12 of 15)
KEGG pathway oga01100
Organism: Otolemur garnettii (small-eared galago) (Eukaryotes > Animals > Mammals > Primates)
Genes are placed on KEGG's reference pathway by orthology. The organism may not use every step.

[Further reactions]
- 3'-Phosphoadenylyl sulfate <=> Adenylyl sulfate. 3'-Phosphoadenylyl sulfate + H2O <=> Adenylyl sulfate + Orthophosphate (R00508, EC 3.1.3.7). Catalysed by 3'(2'), 5'-bisphosphate nucleotidase: BPNT1 (100962677); Golgi-resident PAP phosphatase: BPNT2 (100949679).
- D-Galactose <=> Galactitol. D-Galactose + NADH + H+ <=> Galactitol + NAD+ (R01093, EC 1.1.1.21). Catalysed by aldehyde reductase: 100957227, 100962268.
- D-Galactose <=> Galactitol. D-Galactose + NADPH + H+ <=> Galactitol + NADP+ (R01095, EC 1.1.1.21). Catalysed by aldehyde reductase: 100957227, 100962268.
- UDP-alpha-D-galactose <=> Lactose. UDP-alpha-D-galactose + D-Glucose <=> UDP + Lactose (R00503, EC 2.4.1.22). Catalysed by alpha-lactalbumin: LALBA (100940411); beta-1,4-galactosyltransferase 1: B4GALT1; beta-1,4-galactosyltransferase 2: B4GALT2.
- Lactose <=> alpha-D-Glucose + D-Galactose. Lactose + H2O <=> alpha-D-Glucose + D-Galactose (R01678, EC 3.2.1.108, 3.2.1.23). Catalysed by lactase-phlorizin hydrolase: LCT (100944107); beta-galactosidase: GLB1.
- Raffinose <=> Sucrose. Raffinose + H2O <=> D-Galactose + Sucrose (R01103, EC 3.2.1.22). Catalysed by alpha-galactosidase: GLA (100960138).
- Melibiose <=> D-Glucose. Melibiose + H2O <=> D-Galactose + D-Glucose (R01101, EC 3.2.1.22). Catalysed by alpha-galactosidase: GLA.
- D-Gal alpha 1->6D-Gal alpha 1->6D-Glucose <=> D-Galactose. D-Gal alpha 1->6D-Gal alpha 1->6D-Glucose + H2O <=> D-Galactose + Melibiose (R05549, EC 3.2.1.22). Catalysed by alpha-galactosidase: GLA.
- Raffinose <=> Stachyose. Stachyose + H2O <=> Raffinose + D-Galactose (R03634, EC 3.2.1.22). Catalysed by alpha-galactosidase: GLA.
- 1-Alkyl-2-acylglycerol <=> 1-Alkyl-2-acylglycerophosphoethanolamine. CDP-ethanolamine + 1-Alkyl-2-acylglycerol <=> CMP + 1-Alkyl-2-acylglycerophosphoethanolamine (R06364, EC 2.7.8.1). Catalysed by ethanolaminephosphotransferase: SELENOI; choline/ethanolamine phosphotransferase: CEPT1.
- sn-Glycerol 3-phosphate <=> Glycerone phosphate. sn-Glycerol 3-phosphate + NAD+ <=> Glycerone phosphate + NADH + H+ (R00842, EC 1.1.1.8). Catalysed by glycerol-3-phosphate dehydrogenase (NAD+): GPD1 (100946205), GPD1L (100963021).
- sn-Glycerol 3-phosphate <=> Glycerol. ATP + Glycerol <=> ADP + sn-Glycerol 3-phosphate (R00847, EC 2.7.1.30). Catalysed by glycerol kinase: GK2 (100942697), GK (100956507).
- sn-Glycerol 3-phosphate <=> Glycerone phosphate. sn-Glycerol 3-phosphate + FAD <=> Glycerone phosphate + FADH2 (R00848, EC 1.1.5.3). Catalysed by glycerol-3-phosphate dehydrogenase: GPD2 (100966064).
- Acylglycerone phosphate <=> O-Alkylglycerone phosphate. Acylglycerone phosphate + Long-chain alcohol <=> O-Alkylglycerone phosphate + Long-chain acid anion (R04311, EC 2.5.1.26). Catalysed by alkyldihydroxyacetonephosphate synthase: AGPS (100951879).
- 1-Alkyl-2-acetyl-sn-glycerol <=> 2-Acetyl-1-alkyl-sn-glycero-3-phosphocholine. CDP-choline + 1-Alkyl-2-acetyl-sn-glycerol <=> CMP + 2-Acetyl-1-alkyl-sn-glycero-3-phosphocholine (R04321, EC 2.7.8.2). Catalysed by diacylglycerol cholinephosphotransferase: CHPT1; choline/ethanolamine phosphotransferase: CEPT1.
- 2-Acetyl-1-alkyl-sn-glycero-3-phosphocholine <=> 1-Organyl-2-lyso-sn-glycero-3-phosphocholine. Acetyl-CoA + 1-Organyl-2-lyso-sn-glycero-3-phosphocholine <=> CoA + 2-Acetyl-1-alkyl-sn-glycero-3-phosphocholine (R03437, EC 2.3.1.67). Catalysed by lysophosphatidylcholine acyltransferase / lyso-PAF acetyltransferase: LPCAT2 (100961008), LPCAT1 (100966219); lysophospholipid acyltransferase: LPCAT4 (100966259).
- 1-Organyl-2-lyso-sn-glycero-3-phosphocholine <=> 1-Radyl-2-acyl-sn-glycero-3-phosphocholine. Acyl-CoA + 1-Organyl-2-lyso-sn-glycero-3-phosphocholine <=> CoA + 1-Radyl-2-acyl-sn-glycero-3-phosphocholine (R03438, EC 2.3.1.23). Catalysed by lysophosphatidylcholine acyltransferase / lyso-PAF acetyltransferase: LPCAT2, LPCAT1.
- 1-Organyl-2-lyso-sn-glycero-3-phosphocholine <=> 1-Radyl-2-acyl-sn-glycero-3-phosphocholine. 1-Radyl-2-acyl-sn-glycero-3-phosphocholine + H2O <=> 1-Organyl-2-lyso-sn-glycero-3-phosphocholine + Carboxylate (R07387, EC 3.1.1.4). Catalysed by secretory phospholipase A2: PLA2G1B, PLA2G10, PLA2G3, PLA2G12B, PLA2G12A, PLA2G2C, PLA2G2F, 100953834, 100956969, 100957278; phospholipase B1, membrane-associated: 100962464; cytosolic phospholipase A2: PLA2G4A, PLA2G4E, PLA2G4F, PLA2G4D; calcium-independent phospholipase A2: PLA2G6; HRAS-like suppressor 3: 100958745.
- 2-Acetyl-1-alkyl-sn-glycero-3-phosphocholine <=> 1-Organyl-2-lyso-sn-glycero-3-phosphocholine. 2-Acetyl-1-alkyl-sn-glycero-3-phosphocholine + H2O <=> 1-Organyl-2-lyso-sn-glycero-3-phosphocholine + Acetate (R04452, EC 3.1.1.47). Catalysed by platelet-activating factor acetylhydrolase: PAFAH2 (100940666), PLA2G7 (100965504); platelet-activating factor acetylhydrolase IB subunit alpha: PAFAH1B1 (100950861); platelet-activating factor acetylhydrolase IB subunit beta/gamma: PAFAH1B2 (100946019), PAFAH1B3 (100947395).
- 1,2-Diacyl-sn-glycerol <=> Phosphatidate. ATP + 1,2-Diacyl-sn-glycerol <=> ADP + Phosphatidate (R02240, EC 2.7.1.107). Catalysed by diacylglycerol kinase (ATP): DGKD (100941725), DGKB (100944567), DGKI (100951987), DGKZ (100955369), DGKQ (100958974), DGKE (100960081), DGKG (100960288), DGKK (100964613), DGKH (100964879), DGKA (100966573).
- N-Acetyl-D-glucosamine 6-phosphate <=> D-Glucosamine 6-phosphate. N-Acetyl-D-glucosamine 6-phosphate + H2O <=> D-Glucosamine 6-phosphate + Acetate (R02059, EC 3.5.1.25). Catalysed by N-acetylglucosamine-6-phosphate deacetylase: AMDHD2 (100949891).
- cis-4-Hydroxy-D-proline <=> 1-Pyrroline-4-hydroxy-2-carboxylate. cis-4-Hydroxy-D-proline + Oxygen <=> 1-Pyrroline-4-hydroxy-2-carboxylate + Hydrogen peroxide (R04221, EC 1.4.3.3). Catalysed by D-amino-acid oxidase: DAO.
- 3-(Methylthio)propanoate <=> 1,2-Dihydroxy-5-(methylthio)pent-1-en-3-one. 1,2-Dihydroxy-5-(methylthio)pent-1-en-3-one + Oxygen <=> 3-(Methylthio)propanoate + Formate + CO (R07363, EC 1.13.11.53). Catalysed by 1,2-dihydroxy-3-keto-5-methylthiopentene dioxygenase: ADI1.
- Ethylene oxide <=> Ethylene glycol. Ethylene oxide + H2O <=> Ethylene glycol (R05842, EC 3.3.2.10). Catalysed by soluble epoxide hydrolase / lipid-phosphate phosphatase: EPHX2 (100958729).
- Phytic acid <=> 1-Diphosinositol pentakisphosphate. ATP + Phytic acid <=> ADP + 1-Diphosinositol pentakisphosphate (R05799, EC 2.7.4.24). Catalysed by inositol-hexakisphosphate/diphosphoinositol-pentakisphosphate 1-kinase: PPIP5K1 (100941980), PPIP5K2 (100966666).
- 1-Diphosinositol pentakisphosphate <=> 1D-myo-Inositol 1,5-bis(diphosphate) 2,3,4,6-tetrakisphosphate. ATP + 1-Diphosinositol pentakisphosphate <=> ADP + 1D-myo-Inositol 1,5-bis(diphosphate) 2,3,4,6-tetrakisphosphate (R10548, EC 2.7.4.21). Catalysed by inositol-hexakisphosphate 5-kinase: IP6K3 (100942913), IP6K2 (100948877), IP6K1 (100958131).
- Phytic acid <=> 5-PP-InsP5. ATP + Phytic acid <=> ADP + 5-PP-InsP5 (R09087, EC 2.7.4.21). Catalysed by inositol-hexakisphosphate 5-kinase: IP6K3, IP6K2, IP6K1.
- 5-PP-InsP5 <=> 1D-myo-Inositol 1,5-bis(diphosphate) 2,3,4,6-tetrakisphosphate. ATP + 5-PP-InsP5 <=> ADP + 1D-myo-Inositol 1,5-bis(diphosphate) 2,3,4,6-tetrakisphosphate (R08964, EC 2.7.4.24). Catalysed by inositol-hexakisphosphate/diphosphoinositol-pentakisphosphate 1-kinase: PPIP5K1, PPIP5K2.
- Calcidiol <=> Secalciferol. Calcidiol + 2 Reduced adrenal ferredoxin + 2 H+ + Oxygen <=> Secalciferol + 2 Oxidized adrenal ferredoxin + H2O (R09516, EC 1.14.15.16). Catalysed by vitamin D3 24-hydroxylase: CYP24A1 (100948814).
- Calcitriol <=> Calcitetrol. Calcitriol + 2 Reduced adrenal ferredoxin + 2 H+ + Oxygen <=> Calcitetrol + 2 Oxidized adrenal ferredoxin + H2O (R09515, EC 1.14.15.16). Catalysed by vitamin D3 24-hydroxylase: CYP24A1.
- 1-Acylglycerol <=> 1-Acyl-sn-glycerol 3-phosphate. ATP + 1-Acylglycerol <=> ADP + 1-Acyl-sn-glycerol 3-phosphate (R02757, EC 2.7.1.94). Catalysed by acylglycerol kinase: AGK (100954096).
- 1-Acylglycerol <=> 1,2-Diacyl-sn-glycerol. Acyl-CoA + 1-Acylglycerol <=> CoA + 1,2-Diacyl-sn-glycerol (R03755, EC 2.3.1.22). Catalysed by 2-acylglycerol O-acyltransferase 3: MOGAT3; 2-acylglycerol O-acyltransferase 2: MOGAT2 (100955474); 2-acylglycerol O-acyltransferase 1: MOGAT1 (100963162).
- 1-Acylglycerol <=> 1,2-Diacyl-sn-glycerol. 2,3-Dehydroacyl-CoA + 1-Acylglycerol <=> CoA + 1,2-Diacyl-sn-glycerol (R03756, EC 2.3.1.22). Catalysed by 2-acylglycerol O-acyltransferase 3: MOGAT3; 2-acylglycerol O-acyltransferase 2: MOGAT2; 2-acylglycerol O-acyltransferase 1: MOGAT1.
- Lactosylceramide <=> Globotriaosylceramide. H2O + Globotriaosylceramide <=> D-Galactose + Lactosylceramide (R05961, EC 3.2.1.22). Catalysed by alpha-galactosidase: GLA.
- Globotriaosylceramide <=> Globoside. H2O + Globoside <=> N-Acetyl-D-galactosamine + Globotriaosylceramide (R05963, EC 3.2.1.52). Catalysed by hexosaminidase: HEXA, HEXB.
- Globoside <=> Galactosylgloboside. UDP-D-galactose + Globoside <=> UDP + Galactosylgloboside (R05964, EC 2.4.1.-). Catalysed by beta-1,3-galactosyltransferase 5: B3GALT5.
- Galactosylgloboside <=> Monosialylgalactosylgloboside. CMP-N-acetylneuraminate + Galactosylgloboside <=> CMP + Monosialylgalactosylgloboside (R05967, EC 2.4.3.2). Catalysed by beta-galactoside alpha-2,3-sialyltransferase (sialyltransferase 4A): ST3GAL1; beta-galactoside alpha-2,3-sialyltransferase (sialyltransferase 4B): ST3GAL2.
- Monosialylgalactosylgloboside <=> V3(NeuAc)2-Gb5Cer. Monosialylgalactosylgloboside + CMP-N-acetylneuraminate <=> V3(NeuAc)2-Gb5Cer + CMP (R13175, EC 2.4.3.8). Catalysed by alpha-N-acetylneuraminate alpha-2,8-sialyltransferase (sialyltransferase 8A): ST8SIA1.
- Globoside <=> IV4-alpha-Gal-Gb4Cer. UDP-D-galactose + Globoside <=> UDP + IV4-alpha-Gal-Gb4Cer (R11376, EC 2.4.1.228). Catalysed by lactosylceramide 4-alpha-galactosyltransferase: A4GALT.
- IV4-alpha-Gal-Gb4Cer <=> NORint. UDP-N-acetyl-D-galactosamine + IV4-alpha-Gal-Gb4Cer <=> UDP + NORint (R11379, EC 2.4.1.79). Catalysed by galactosylgalactosylglucosylceramide beta-D-acetylgalactosaminyltransferase: B3GALNT1.
- NORint <=> NOR2 antigen. UDP-D-galactose + NORint <=> UDP + NOR2 antigen (R11377, EC 2.4.1.228). Catalysed by lactosylceramide 4-alpha-galactosyltransferase: A4GALT.
- Lactosylceramide <=> iGb3-Cer. UDP-D-galactose + Lactosylceramide <=> UDP + iGb3-Cer (R11320, EC 2.4.1.87). Catalysed by alpha-1,3-galactosyltransferase 2: A3GALT2 (100949731).
- GM3 <=> GM2. UDP-N-acetyl-D-galactosamine + GM3 <=> UDP + GM2 (R05939, EC 2.4.1.92). Catalysed by (N-Acetylneuraminyl)-galactosylglucosylceramide N-acetylgalactosaminyltransferase: B4GALNT1 (100958711).
- GM2 <=> GM1. UDP-D-galactose + GM2 <=> UDP + GM1 (R05941, EC 2.4.1.62). Catalysed by ganglioside galactosyltransferase: B3GALT4 (100964044).
- GM1 <=> GD1a. CMP-N-acetylneuraminate + GM1 <=> CMP + GD1a (R05942, EC 2.4.3.2). Catalysed by beta-galactoside alpha-2,3-sialyltransferase (sialyltransferase 4A): ST3GAL1; beta-galactoside alpha-2,3-sialyltransferase (sialyltransferase 4B): ST3GAL2.
- GD1a <=> GT1a. CMP-N-acetylneuraminate + GD1a <=> CMP + GT1a (R05943, EC 2.4.3.-). Catalysed by alpha-N-acetyl-neuraminate alpha-2,8-sialyltransferase (sialyltransferase 8E): ST8SIA5.
- GM2 <=> GM1. GM1 + H2O <=> GM2 + D-Galactose (R06010, EC 3.2.1.23). Catalysed by beta-galactosidase: GLB1.
- GM3 <=> GM2. GM2 + H2O <=> GM3 + N-Acetyl-D-galactosamine (R06004, EC 3.2.1.52). Catalysed by hexosaminidase: HEXA, HEXB.
- GD3 <=> GD2. UDP-N-acetyl-D-galactosamine + GD3 <=> UDP + GD2 (R05946, EC 2.4.1.92). Catalysed by (N-Acetylneuraminyl)-galactosylglucosylceramide N-acetylgalactosaminyltransferase: B4GALNT1.
- GD2 <=> GD1b. UDP-D-galactose + GD2 <=> UDP + GD1b (R05948, EC 2.4.1.62). Catalysed by ganglioside galactosyltransferase: B3GALT4.
- GD1b <=> GT1b. CMP-N-acetylneuraminate + GD1b <=> CMP + GT1b (R05949, EC 2.4.3.2). Catalysed by beta-galactoside alpha-2,3-sialyltransferase (sialyltransferase 4A): ST3GAL1; beta-galactoside alpha-2,3-sialyltransferase (sialyltransferase 4B): ST3GAL2.
- GT1b <=> GQ1b. CMP-N-acetylneuraminate + GT1b <=> CMP + GQ1b (R05950, EC 2.4.99.-). Catalysed by alpha-N-acetyl-neuraminate alpha-2,8-sialyltransferase (sialyltransferase 8E): ST8SIA5.
- GT3 <=> GT2. UDP-N-acetyl-D-galactosamine + GT3 <=> UDP + GT2 (R05952, EC 2.4.1.92). Catalysed by (N-Acetylneuraminyl)-galactosylglucosylceramide N-acetylgalactosaminyltransferase: B4GALNT1.
- GT2 <=> GT1c. UDP-D-galactose + GT2 <=> UDP + GT1c (R05953, EC 2.4.1.62). Catalysed by ganglioside galactosyltransferase: B3GALT4.
- Choline phosphate <=> Choline. Choline phosphate + H2O <=> Choline + Orthophosphate (R06871, EC 3.1.3.75). Catalysed by phosphoethanolamine/phosphocholine phosphatase: PHOSPHO1 (100947010).
- Phosphatidylethanolamine <=> Phosphatidate. Phosphatidylethanolamine + H2O <=> Ethanolamine + Phosphatidate (R02051, EC 3.1.4.4). Catalysed by phospholipase D1/2: PLD2, PLD1; phospholipase D3/4: PLD4, PLD3.
- Phosphatidylethanolamine <=> Phosphatidylserine. Phosphatidylethanolamine + L-Serine <=> Phosphatidylserine + Ethanolamine (R07376, EC 2.7.8.29). Catalysed by phosphatidylserine synthase 2: PTDSS2 (100964126).
- CDP-diacylglycerol <=> Phosphatidylglycerophosphate. CDP-diacylglycerol + sn-Glycerol 3-phosphate <=> CMP + Phosphatidylglycerophosphate (R01801, EC 2.7.8.5). Catalysed by CDP-diacylglycerol---glycerol-3-phosphate 3-phosphatidyltransferase: PGS1 (100947638).
- CDP-diacylglycerol + Phosphatidylglycerol <=> Cardiolipin. Phosphatidylglycerol + CDP-diacylglycerol <=> Cardiolipin + CMP (R02030, EC 2.7.8.41). Catalysed by cardiolipin synthase (CMP-forming): CRLS1 (100953439).
- D-Glucose 6-phosphate <=> D-Glucose. ATP + D-Glucose <=> ADP + D-Glucose 6-phosphate (R00299, EC 2.7.1.1, 2.7.1.2). Catalysed by hexokinase: HKDC1, HK3, HK2, HK1; glucokinase: GCK.
- D-Glucose 6-phosphate <=> D-Glucose. D-Glucose 6-phosphate + H2O <=> D-Glucose + Orthophosphate (R00303, EC 3.1.3.9). Catalysed by glucose-6-phosphatase: G6PC3, G6PC1, G6PC2.
- D-Glucose 6-phosphate <=> D-Fructose 6-phosphate (R00771, EC 5.3.1.9). Catalysed by glucose-6-phosphate isomerase: GPI.
- D-Glucose 6-phosphate <=> 1D-myo-Inositol 3-phosphate (R07324, EC 5.5.1.4). Catalysed by myo-inositol-1-phosphate synthase: ISYNA1 (100959563).
- D-Ornithine <=> 5-Amino-2-oxopentanoic acid. D-Ornithine + H2O + Oxygen <=> 5-Amino-2-oxopentanoic acid + Ammonia + Hydrogen peroxide (R02457, EC 1.4.3.3). Catalysed by D-amino-acid oxidase: DAO.
- Lactosylceramide <=> Glucosylceramide. Lactosylceramide + H2O <=> Glucosylceramide + D-Galactose (R03355, EC 3.2.1.23). Catalysed by beta-galactosidase: GLB1.
- Lactosylceramide <=> GA2. UDP-N-acetyl-D-galactosamine + Lactosylceramide <=> UDP + GA2 (R05938, EC 2.4.1.92). Catalysed by (N-Acetylneuraminyl)-galactosylglucosylceramide N-acetylgalactosaminyltransferase: B4GALNT1.
- GA2 <=> Asialo-GM1. UDP-D-galactose + GA2 <=> UDP + Asialo-GM1 (R05956, EC 2.4.1.62). Catalysed by ganglioside galactosyltransferase: B3GALT4.
- Asialo-GM1 <=> GM1b. CMP-N-acetylneuraminate + Asialo-GM1 <=> CMP + GM1b (R05957, EC 2.4.3.2). Catalysed by beta-galactoside alpha-2,3-sialyltransferase (sialyltransferase 4A): ST3GAL1; beta-galactoside alpha-2,3-sialyltransferase (sialyltransferase 4B): ST3GAL2.
- GM1b <=> GD1c. CMP-N-acetylneuraminate + GM1b <=> CMP + GD1c (R05958). Catalysed by alpha-N-acetyl-neuraminate alpha-2,8-sialyltransferase (sialyltransferase 8E): ST8SIA5.
- Lactosylceramide <=> Lactosylceramide sulfate. 3'-Phosphoadenylyl sulfate + Lactosylceramide <=> Adenosine 3',5'-bisphosphate + Lactosylceramide sulfate (R12960, EC 2.8.2.11). Catalysed by galactosylceramide sulfotransferase: GAL3ST1.
- Lactosylceramide sulfate <=> Gangliotriaosylceramide-II3 sulfate. UDP-N-acetyl-D-galactosamine + Lactosylceramide sulfate <=> UDP + Gangliotriaosylceramide-II3 sulfate (R12962, EC 2.4.1.92). Catalysed by (N-Acetylneuraminyl)-galactosylglucosylceramide N-acetylgalactosaminyltransferase: B4GALNT1.
- Lactosylceramide sulfate <=> Gangliotriaosylceramide-II3 sulfate. Gangliotriaosylceramide-II3 sulfate + H2O <=> Lactosylceramide sulfate + N-Acetyl-D-galactosamine (R12963, EC 3.2.1.52). Catalysed by hexosaminidase: HEXA, HEXB.
- Lactosylceramide <=> Lactosylceramide sulfate. Lactosylceramide sulfate + H2O <=> Lactosylceramide + Sulfate (R12961, EC 3.1.6.8). Catalysed by arylsulfatase A: ARSA.
- Glutathione <=> Cys-Gly. Glutathione + H2O <=> Cys-Gly + L-Glutamate (R00494, EC 3.4.19.13). Catalysed by gamma-glutamyltranspeptidase / glutathione hydrolase: GGT6 (100940657), GGT7 (100959215); gamma-glutamyltranspeptidase / glutathione hydrolase / leukotriene-C4 hydrolase: GGT5 (100955428), GGT1 (100956144).
- Cys-Gly <=> Glycine + L-Cysteine. Cys-Gly + H2O <=> L-Cysteine + Glycine (R00899, EC 3.4.11.1, 3.4.11.2). Catalysed by aminopeptidase N: ANPEP (100964355); cytosol aminopeptidase: LAP3 (100944947).
- Glutathione <=> (5-L-Glutamyl)-L-amino acid. Glutathione + L-Amino acid <=> Cys-Gly + (5-L-Glutamyl)-L-amino acid (R01262, EC 2.3.2.2). Catalysed by gamma-glutamyltranspeptidase / glutathione hydrolase: GGT6, GGT7; gamma-glutamyltranspeptidase / glutathione hydrolase / leukotriene-C4 hydrolase: GGT5, GGT1.
- (5-L-Glutamyl)-L-amino acid <=> 5-Oxoproline. (5-L-Glutamyl)-L-amino acid <=> 5-Oxoproline + L-Amino acid (R03749, EC 4.3.2.9). Catalysed by gamma-glutamylcyclotransferase: GGCT.
- Glutathione <=> R-S-Glutathione. RX + Glutathione <=> Halide + R-S-Glutathione (R03522, EC 2.5.1.18). Catalysed by glutathione S-transferase: MGST3 (100940906), MGST2 (100941135), GSTM3 (100943404), 100943721, MGST1 (100944011), 100949021, 100949338, GSTO2 (100952495), GSTO1 (100956065), GSTT2B (100956257), 100957096, 100957213, 100957715, 100958045, 100960431, 105886442, 105887236, 111725262; prostaglandin-H2 D-isomerase / glutathione transferase: HPGDS (100962092); glutathione S-transferase kappa 1: GSTK1 (100963420); glutathione S-transferase P: 100965976, 100966292; glutathione transferase: LANCL1 (100958029).
- R-S-Glutathione <=> R-S-Cysteinylglycine. R-S-Glutathione + H2O <=> R-S-Cysteinylglycine + L-Glutamate (R03916, EC 2.3.2.2). Catalysed by gamma-glutamyltranspeptidase / glutathione hydrolase: GGT6, GGT7; gamma-glutamyltranspeptidase / glutathione hydrolase / leukotriene-C4 hydrolase: GGT5, GGT1.
- R-S-Cysteinylglycine <=> S-Substituted L-cysteine. R-S-Cysteinylglycine + H2O <=> S-Substituted L-cysteine + Glycine (R04951, EC 3.4.11.1, 3.4.11.2). Catalysed by aminopeptidase N: ANPEP; cytosol aminopeptidase: LAP3.
- S-Substituted L-cysteine <=> S-Substituted N-acetyl-L-cysteine. Acetyl-CoA + S-Substituted L-cysteine <=> CoA + S-Substituted N-acetyl-L-cysteine (R04950, EC 2.3.1.80). Catalysed by N-acetyltransferase 8: 100948530, 100949350, 111721719.
- Glutathione disulfide <=> Glutathione. 2 Glutathione + NADP+ <=> Glutathione disulfide + NADPH + H+ (R00115, EC 1.8.1.7). Catalysed by glutathione reductase (NADPH): GSR (100950454), 100954048.
- Glutathione <=> 5-Oxoproline + Cys-Gly. Glutathione <=> Cys-Gly + 5-Oxoproline (R11861, EC 4.3.2.7). Catalysed by glutathione-specific gamma-glutamylcyclotransferase: CHAC2 (100955536), CHAC1 (100958911).
- Glutathione disulfide <=> Glutathione. Hydrogen peroxide + 2 Glutathione <=> Glutathione disulfide + 2 H2O (R00274, EC 1.11.1.9). Catalysed by glutathione peroxidase: GPX2 (100943905), GPX7 (100951820), GPX1 (100954460), GPX8 (100963886), GPX3 (100964506), GPX5 (100966322), GPX6 (100966639).
- Glutathione disulfide <=> Glutathione. Insulin + 2 Glutathione <=> Reduced insulin + Glutathione disulfide (R02824, EC 1.8.4.2). Catalysed by protein-disulfide reductase (glutathione): TXNDC12 (100946144).
- Glutathione disulfide <=> Glutathione. Lipid hydroperoxide + 2 Glutathione <=> Lipid + Glutathione disulfide + 2 H2O (R03167, EC 1.11.1.12). Catalysed by phospholipid-hydroperoxide glutathione peroxidase: GPX4 (100963823).
- Glutathione disulfide <=> Glutathione. Protein dithiol + Glutathione disulfide <=> Protein disulfide + 2 Glutathione (R03915, EC 1.8.4.2). Catalysed by protein-disulfide reductase (glutathione): TXNDC12.
- Glutathione disulfide <=> Glutathione. 2 Glutathione + ROOH <=> Glutathione disulfide + H2O + ROH (R12578, EC 1.11.1.27). Catalysed by peroxiredoxin 6: PRDX6.
- Lc4Cer <=> 3'-isoLM1. CMP-N-acetylneuraminate + Lc4Cer <=> CMP + 3'-isoLM1 (R06153, EC 2.4.3.6). Catalysed by N-acetyllactosaminide alpha-2,3-sialyltransferase (sialyltransferase 6): ST3GAL3 (100957493); beta-galactoside alpha-2,3-sialyltransferase (sialyltransferase 4C): ST3GAL4 (100944224).
- Lc4Cer <=> IV2Fuc-Lc4Cer. GDP-L-fucose + Lc4Cer <=> GDP + IV2Fuc-Lc4Cer (R06156, EC 2.4.1.69). Catalysed by galactoside 2-L-fucosyltransferase 1/2: FUT1 (100948058), 100948992, FUT2 (100959714).
- IV2Fuc-Lc4Cer <=> Type IB glycolipid. UDP-D-galactose + IV2Fuc-Lc4Cer <=> UDP + Type IB glycolipid (R06168, EC 2.4.1.37). Catalysed by histo-blood group ABO system transferase: 100957338, 100957637, 105887602.
- Lc4Cer <=> (Gal)3 (Glc)1 (GlcNAc)1 (Cer)1. UDP-D-galactose + Lc4Cer <=> UDP + G00038 (R06169, EC 2.4.1.87). Catalysed by N-acetyllactosaminide 3-alpha-galactosyltransferase: 100961603.
- (Gal)3 (Glc)1 (GlcNAc)1 (Cer)1 <=> Type IB glycolipid. GDP-L-fucose + G00038 <=> GDP + Type IB glycolipid (R06170, EC 2.4.1.69). Catalysed by galactoside 2-L-fucosyltransferase 1/2: FUT1, 100948992, FUT2.
- Paragloboside <=> nLc5Cer. UDP-N-acetyl-D-glucosamine + Paragloboside <=> UDP + nLc5Cer (R05975, EC 2.4.1.149). Catalysed by N-acetyllactosaminide beta-1,3-N-acetylglucosaminyltransferase: B3GNT2 (100942684), 100953341; beta-1,3-N-acetylglucosaminyltransferase 3: B3GNT3 (100961131); beta-1,3-N-acetylglucosaminyltransferase 4: B3GNT4 (100962903).
- nLc5Cer <=> nLc6Cer. UDP-D-galactose + nLc5Cer <=> UDP + nLc6Cer (R06033, EC 2.4.1.-). Catalysed by beta-1,4-galactosyltransferase 1: B4GALT1; beta-1,4-galactosyltransferase 3: B4GALT3; beta-1,4-galactosyltransferase 4: B4GALT4.
- nLc6Cer <=> (Gal)3 (Glc)1 (GlcNAc)3 (Cer)1. UDP-N-acetyl-D-glucosamine + nLc6Cer <=> UDP + G00077 (R06189, EC 2.4.1.150). Catalysed by N-acetyllactosaminide beta-1,6-N-acetylglucosaminyltransferase: 100944503, 100956694, 100957010, 105886840.
- Paragloboside <=> IV3Gala-nLc4-Cer. UDP-D-galactose + Paragloboside <=> UDP + IV3Gala-nLc4-Cer (R05978, EC 2.4.1.87). Catalysed by N-acetyllactosaminide 3-alpha-galactosyltransferase: 100961603.
- IV3Gala-nLc4-Cer <=> Type II B antigen. GDP-L-fucose + IV3Gala-nLc4-Cer <=> GDP + Type II B antigen (R06027, EC 2.4.1.-). Catalysed by galactoside 2-L-fucosyltransferase 1/2: FUT1, 100948992, FUT2.
- Paragloboside <=> IV2Fuc-nLc4Cer. GDP-L-fucose + Paragloboside <=> GDP + IV2Fuc-nLc4Cer (R06024, EC 2.4.1.69). Catalysed by galactoside 2-L-fucosyltransferase 1/2: FUT1, 100948992, FUT2.
- IV2Fuc-nLc4Cer <=> Type II B antigen. UDP-D-galactose + IV2Fuc-nLc4Cer <=> UDP + Type II B antigen (R06029, EC 2.4.1.37). Catalysed by histo-blood group ABO system transferase: 100957338, 100957637, 105887602.
- IV2Fuc-nLc4Cer <=> III3,IV2Fuc-nLc4Cer. GDP-L-fucose + IV2Fuc-nLc4Cer <=> GDP + III3,IV2Fuc-nLc4Cer (R06095, EC 2.4.1.152, 2.4.1.-). Catalysed by 4-galactosyl-N-acetylglucosaminide 3-alpha-L-fucosyltransferase: FUT9 (100956946); galactoside alpha-1,3-fucosyltransferase 4: FUT4 (100955583).
- Paragloboside <=> III3Fuc-nLc4Cer. GDP-L-fucose + Paragloboside <=> GDP + III3Fuc-nLc4Cer (R06025, EC 2.4.1.152, 2.4.1.-). Catalysed by 4-galactosyl-N-acetylglucosaminide 3-alpha-L-fucosyltransferase: FUT9; galactoside alpha-1,3-fucosyltransferase 4: FUT4.
- Paragloboside <=> IV4Gala-nLc4-Cer. UDP-D-galactose + Paragloboside <=> UDP + IV4Gala-nLc4-Cer (R11375, EC 2.4.1.228). Catalysed by lactosylceramide 4-alpha-galactosyltransferase: A4GALT.
- Paragloboside <=> PX2. UDP-N-acetyl-D-galactosamine + Paragloboside <=> UDP + PX2 (R11378, EC 2.4.1.79). Catalysed by galactosylgalactosylglucosylceramide beta-D-acetylgalactosaminyltransferase: B3GALNT1.
- L-Fucose <=> L-Fucono-1,5-lactone. L-Fucose + NAD+ <=> L-Fucono-1,5-lactone + NADH + H+ (R08926, EC 1.1.1.122). Catalysed by D-threo-aldose 1-dehydrogenase: HSD17B14.
- Dolichyl diphosphate <=> Dolichyl phosphate. Dolichyl diphosphate + H2O <=> Dolichyl phosphate + Orthophosphate (R01004, EC 3.6.1.43). Catalysed by dolichyldiphosphatase: DOLPP1 (100967111).
- Peptide <=> L-Proline. Peptide + H2O <=> L-Proline + Peptide (R00135, EC 3.4.11.5). Catalysed by cytosol aminopeptidase: LAP3.
- Pyridoxal <=> Pyridoxal phosphate. Pyridoxal phosphate + H2O <=> Pyridoxal + Orthophosphate (R00173, EC 3.1.3.74). Catalysed by pyridoxal phosphatase: 100955391; pyridoxal phosphate phosphatase PHOSPHO2: 100941128, PHOSPHO2.
- P1,P3-Bis(5'-adenosyl) triphosphate <=> ADP. P1,P3-Bis(5'-adenosyl) triphosphate + H2O <=> ADP + AMP (R00187, EC 3.6.1.29). Catalysed by bis(5'-adenosyl)-triphosphatase: FHIT (100942960); ectonucleotide pyrophosphatase/phosphodiesterase family member 4: ENPP4 (100963189).
- 4-Hydroxy-2-oxoglutarate <=> Glyoxylate. 4-Hydroxy-2-oxoglutarate <=> Pyruvate + Glyoxylate (R00470, EC 4.1.3.16). Catalysed by 4-hydroxy-2-oxoglutarate aldolase: HOGA1.
- L-Asparagine <=> L-Aspartate. L-Asparagine + H2O <=> L-Aspartate + Ammonia (R00485, EC 3.5.1.1). Catalysed by L-asparaginase / beta-aspartyl-peptidase: ASRGL1 (100950462).
- L-Asparagine <=> L-Aspartate. ATP + L-Aspartate + L-Glutamine + H2O <=> AMP + Diphosphate + L-Asparagine + L-Glutamate (R00578, EC 6.3.5.4). Catalysed by asparagine synthase (glutamine-hydrolysing): ASNS (100962932).
- ITP <=> IDP. ITP + H2O <=> IDP + Orthophosphate (R00719, EC 3.6.1.5). Catalysed by apyrase: ENTPD1, ENTPD8, ENTPD3.
- IDP <=> IMP. IDP + H2O <=> IMP + Orthophosphate (R00961, EC 3.6.1.5, 3.6.1.6, 3.6.1.64). Catalysed by apyrase: ENTPD1, ENTPD8, ENTPD3; ectonucleoside triphosphate diphosphohydrolase 5/6: ENTPD5, ENTPD6; soluble calcium-activated nucleotidase 1: CANT1; ectonucleoside triphosphate diphosphohydrolase 4: ENTPD4; U8 snoRNA-decapping enzyme: 100961573.
- ITP <=> IMP. ITP + H2O <=> IMP + Diphosphate (R00720, EC 3.6.1.66). Catalysed by XTP/dITP diphosphohydrolase: ITPA.
- ITP <=> IDP. ATP + IDP <=> ADP + ITP (R00722, EC 2.7.4.6). Catalysed by nucleoside-diphosphate kinase: NME6, NME3, NME7, 100958643, 100964800, 100966399, NME4; adenylate/nucleoside-diphosphate kinase: AK9.
- Ethanol <=> Acetaldehyde. Ethanol + NADP+ <=> Acetaldehyde + NADPH + H+ (R00746, EC 1.1.1.2). Catalysed by alcohol dehydrogenase (NADP+): AKR1A1.
- Ethanol <=> Acetaldehyde. Ethanol + NAD+ <=> Acetaldehyde + NADH + H+ (R00754, EC 1.1.1.1). Catalysed by S-(hydroxymethyl)glutathione dehydrogenase / alcohol dehydrogenase: ADH5; alcohol dehydrogenase 1/7: 100957258, ADH7, 100964601; alcohol dehydrogenase 4: ADH4.
- D-Sorbitol <=> D-Fructose. D-Sorbitol + NAD+ <=> D-Fructose + NADH + H+ (R00875, EC 1.1.1.14). Catalysed by L-iditol 2-dehydrogenase: SORD.
- beta-Alanyl-L-arginine <=> beta-Alanine. ATP + L-Arginine + beta-Alanine <=> ADP + Orthophosphate + beta-Alanyl-L-arginine (R00912, EC 6.3.2.11). Catalysed by carnosine synthase: CARNS1.
- P1,P4-Bis(5'-uridyl) tetraphosphate <=> UTP. P1,P4-Bis(5'-uridyl) tetraphosphate + H2O <=> UTP + UMP (R00969, EC 3.6.1.17). Catalysed by bis(5'-nucleosidyl)-tetraphosphatase: NUDT2.
- Dolichyl phosphate D-mannose <=> GDP-mannose + Dolichyl phosphate. GDP-mannose + Dolichyl phosphate <=> GDP + Dolichyl phosphate D-mannose (R01009, EC 2.4.1.83). Catalysed by dolichol-phosphate mannosyltransferase: DPM1 (100954294); dolichol phosphate-mannose biosynthesis regulatory protein: DPM2; dolichol-phosphate mannosyltransferase subunit 3: DPM3 (100960928).
- D-Ribose <=> D-Ribose 5-phosphate. ATP + D-Ribose <=> ADP + D-Ribose 5-phosphate (R01051, EC 2.7.1.15). Catalysed by ribokinase: RBKS (100961526).
